# Cardiolipin Biosynthesis CL(a-13:0/i-17:0/i-12:0/i-16:0) (SMP0046986, PW047892)

Organism: Homo sapiens
Category: Disease

## Description
Cardiolipin (CL) is an important component of the inner mitochondrial membrane where it constitutes about 20% of the total lipid composition. It is essential for the optimal function of numerous enzymes that are involved in mitochondrial energy metabolism. (Wikipedia) Cardiolipin biosynthesis occurs mainly in the mitochondria, but there also exists an alternative synthesis route for CDP-diacylglycerol that takes place in the endoplasmic reticulum. This second route may supplement this pathway. All membrane-localized enzymes are coloured dark green in the image. First, dihydroxyacetone phosphate (or glycerone phosphate) from glycolysis is used by the cytosolic enzyme glycerol-3-phosphate dehydrogenase [NAD(+)] to synthesize sn-glycerol 3-phosphate. Second, the mitochondrial outer membrane enzyme glycerol-3-phosphate acyltransferase esterifies an acyl-group to the sn-1 position of sn-glycerol 3-phosphate to form 1-acyl-sn-glycerol 3-phosphate (lysophosphatidic acid or LPA). Third, the enzyme 1-acyl-sn-glycerol-3-phosphate acyltransferase converts LPA into phosphatidic acid (PA or 1,2-diacyl-sn-glycerol 3-phosphate) by esterifying an acyl-group to the sn-2 position of the glycerol backbone. PA is then transferred to the inner mitochondrial membrane to continue cardiolipin synthesis. Fourth, magnesium-dependent phosphatidate cytidylyltransferase catalyzes the conversion of PA into CDP-diacylglycerol. Fifth, CDP-diacylglycerol--glycerol-3-phosphate 3-phosphatidyltransferase synthesizes phosphatidylglycerophosphate (PGP). Sixth, phosphatidylglycerophosphatase and protein-tyrosine phosphatase dephosphorylates PGP to form phosphatidylglycerol (PG). Last, cardiolipin synthase catalyzes the synthesis of cardiolipin by transferring a phosphatidyl group from a second CDP-diacylglycerol to PG. It requires a divalent metal cation cofactor. Newly synthesized cardiolipins undergo remodeling, a process carried out by the enzyme tafazzin. A mutated tafazzin gene disrupts this post-synthetic remodeling and causes Barth syndrome (BTHS), an X-linked human disease (PMID: 16973164). BTHS patients seem to lack acyl specificity and consequently, many potential cardiolipin species can exist (PMID: 16226238).

## Reactions and transport
1. NADH + Dihydroxyacetone phosphate + Hydrogen Ion => NAD + Glycerol 3-phosphate; enzyme: Glycerol-3-phosphate dehydrogenase [NAD(+)], cytoplasmic (GPD1)
2. Anteisotridecanoyl-CoA + Glycerol 3-phosphate => Coenzyme A + LPA(a-13:0/0:0); enzyme: Glycerol-3-phosphate acyltransferase 1, mitochondrial (GPAM)
3. Isoheptadecanoyl-CoA + LPA(a-13:0/0:0) => Coenzyme A + PA(a-13:0/i-17:0); enzyme: 1-acyl-sn-glycerol-3-phosphate acyltransferase epsilon (AGPAT5)
4. Cytidine triphosphate + PA(a-13:0/i-17:0) => CDP-DG(a-13:0/i-17:0) + Pyrophosphate; enzyme: Phosphatidate cytidylyltransferase 2 (CDS2); EC 2.7.7.41
5. CDP-DG(a-13:0/i-17:0) + Glycerol 3-phosphate => Cytidine monophosphate + PGP(a-13:0/i-17:0); enzyme: CDP-diacylglycerol--glycerol-3-phosphate 3-phosphatidyltransferase, mitochondrial (PGS1); EC 2.7.8.5
6. Water + PGP(a-13:0/i-17:0) => Phosphate + PG(a-13:0/i-17:0); enzyme: Phosphatidylglycerophosphatase and protein-tyrosine phosphatase 1 (PTPMT1)
7. CDP-DG(i-12:0/i-16:0) + PG(a-13:0/i-17:0) => Cytidine monophosphate + CL(a-13:0/i-17:0/i-12:0/i-16:0); enzyme: Cardiolipin synthase (CRLS1)

## Linked pathways
Glycolysis via Dihydroxyacetone phosphate

## Proteins
Phosphatidate cytidylyltransferase 2 (CDS2, O95674); Cardiolipin synthase (CRLS1, Q9UJA2); CDP-diacylglycerol--glycerol-3-phosphate 3-phosphatidyltransferase, mitochondrial (PGS1, Q32NB8); Glycerol-3-phosphate acyltransferase 1, mitochondrial (GPAM, Q9HCL2); Glycerol-3-phosphate dehydrogenase [NAD(+)], cytoplasmic (GPD1, P21695); Phosphatidylglycerophosphatase and protein-tyrosine phosphatase 1 (PTPMT1, Q8WUK0); 1-acyl-sn-glycerol-3-phosphate acyltransferase epsilon (AGPAT5, Q9NUQ2)

## Metabolites
Anteisotridecanoyl-CoA; CDP-DG(a-13:0/i-17:0); CDP-DG(i-12:0/i-16:0); CL(a-13:0/i-17:0/i-12:0/i-16:0); Coenzyme A; Cytidine monophosphate; Cytidine triphosphate; Dihydroxyacetone phosphate; Glycerol 3-phosphate; Hydrogen Ion; Isoheptadecanoyl-CoA; LPA(a-13:0/0:0); NAD; NADH; PA(a-13:0/i-17:0); PG(a-13:0/i-17:0); PGP(a-13:0/i-17:0); Phosphate; Pyrophosphate; Water

## References
PMID 16678169, PMID 21173190, PMID 22409430, PMID 18238778, PMID 16460752, PMID 24549054, PMID 7772607, PMID 14702039, PMID 17974005